Histidine Biosynthesis in Kineococcus radiotolerans SRS30216 = ATCC BAA-149
Subsystem of Kineococcus radiotolerans SRS30216 SEED model (ModelSEED/ProjectNotebooks), a genome-scale metabolic model of Kineococcus radiotolerans SRS30216 = ATCC BAA-149. It holds 9 reactions and 10 genes.

reaction | equation | compartment | EC | gene rule | PMID
rxn02320: 5-Amino-2-oxopentanoate:2-oxoglutarate aminotransferase | 2-Oxoglutarate + L-histidinol-phosphate ⇌ L-Glutamate + imidazole acetol-phosphate | cytosol | 2.6.1.9 | peg.2455 and peg.4214 | -
rxn02160: L-Histidinol-phosphate phosphohydrolase | H2O + L-histidinol-phosphate → Phosphate + H+ + L-Histidinol | cytosol | 3.1.3.15 | peg.2008 | -
rxn02159: L-Histidinol:NAD+ oxidoreductase | NAD + L-Histidinol ⇌ NADH + H+ + L-Histidinal | cytosol | 1.1.1.23 | peg.2450 | -
rxn00863: L-Histidinal:NAD+ oxidoreductase | H2O + NAD + L-Histidinal ⇌ NADH + 2 H+ + L-Histidine | cytosol | 1.1.1.23 | peg.2450 | -
rxn00789: 1-(5-Phospho-D-ribosyl)-ATP:pyrophosphate phosphoribosyl-transferase | ATP + PRPP → PPi + Phosphoribosyl-ATP | cytosol | 2.4.2.17 | peg.2278 | -
rxn02834: Phosphoribosyl-ATP pyrophosphohydrolase | H2O + Phosphoribosyl-ATP → PPi + Phosphoribosyl-AMP | cytosol | 3.6.1.31 | peg.2277 and peg.2284 | -
rxn02835: 1-(5-phospho-D-ribosyl)-AMP 1,6-hydrolase | H2O + Phosphoribosyl-AMP ⇌ phosphoribosylformiminoaicar-phosphate | cytosol | 3.5.4.19 | peg.2277 and peg.2284 | -
rxn03135: Imidazole-glycerol-3-phosphate synthase | L-Glutamine + phosphoribulosylformimino-AICAR-phosphate → L-Glutamate + H+ + D-erythro-imidazol-glycerol-phosphate + AICAR | cytosol | 2.4.2.- | peg.2282 and peg.2457 | -
rxn02473: D-erythro-1-(Imidazol-4-yl)glycerol 3-phosphate hydro-lyase | D-erythro-imidazol-glycerol-phosphate → H2O + imidazole acetol-phosphate | cytosol | 4.2.1.19 | peg.2456 | -